Peptidoglycan biosynthesis in Clostridioides difficile 630
Subsystem of Clostridium difficile 630 (csbl/Jenior_CdifficileGENRE_2021), a genome-scale metabolic model of Clostridioides difficile 630. It holds 7 reactions and 6 genes.
The model file names no subsystems; reactions are grouped by the subsystem or pathway that their identifiers have in BiGG, VMH, KEGG or MetaCyc, so a group may be only a fragment of its pathway.

1. UDP-N-acetylmuramoyl-L-alanyl-D-glutamate:L-lysine gamma-ligase (ADP-forming), EC 6.3.2.7
   ATP + L-Lysine + UDP-N-acetylmuramoyl-L-alanyl-D-glutamate -> ADP + Phosphate + H+ + UDP-N-acetylmuramoyl-L-alanyl-D-glutamyl-L-lysine  (cytosol)
   Genes: 272563.8.peg.3621

2. UDP-N-acetylmuramoyl-tripeptide---D-alanyl-D-alanine ligase, EC 6.3.2.10
   ATP + Ala-Ala + UDP-N-acetylmuramoyl-L-alanyl-D-glutamyl-L-lysine -> ADP + Phosphate + H+ + UDPMurAc(oyl-L-Ala-D-gamma-Glu-L-Lys-D-Ala-D-Ala)  (cytosol)
   Genes: 272563.8.peg.2779

3. UDPMurAc(oyl-L-Ala-D-gamma-Glu-L-Lys-D-Ala-D-Ala):undecaprenyl-phosphate phospho-N-acetylmuramoyl-pentapeptide-transferase, EC 2.7.8.13
   Undecaprenylphosphate + UDPMurAc(oyl-L-Ala-D-gamma-Glu-L-Lys-D-Ala-D-Ala) <-> UMP + MurAc(oyl-L-Ala-D-gamma-Glu-L-Lys-D-Ala-D-Ala)-diphospho- undecaprenol  (cytosol)
   Genes: 272563.8.peg.2778

4. UDP-N-acetylmuramoyl-L-alanyl-gamma-D-glutamyl-meso-2,6-diaminopimeloyl-D-alanyl-D-alanine:undecaprenyl-phosphate phospho-N-acetylmuramoyl-pentapeptide-transferase, EC 2.7.8.13
   Undecaprenylphosphate + UDP-N-acetylmuramoyl-L-alanyl-D-glutamyl-6-carboxy-L-lysyl-D-alanyl- D-alanine <-> UMP + Undecaprenyl-diphospho-N-acetylmuramoyl-L-alanyl-D-glutamyl-meso-2-6-diaminopimeloyl-D-alanyl-D-alanine  (cytosol)
   Genes: 272563.8.peg.2778

5. UDP-N-acetyl-D-glucosamine:undecaprenyl-diphospho-N-acetylmuramoyl-L-alanyl-gamma-D-glutamyl-meso-2,6-diaminopimeloyl-D-alanyl-D-alanine 4-beta-N-acetylglucosaminlytransferase, EC 2.4.1.227
   UDP-N-acetylglucosamine + Undecaprenyl-diphospho-N-acetylmuramoyl-L-alanyl-D-glutamyl-meso-2-6-diaminopimeloyl-D-alanyl-D-alanine <-> UDP + Undecaprenyl-diphospho-N-acetylmuramoyl--N-acetylglucosamine-L-ala-D-glu-meso-2-6-diaminopimeloyl-D-ala-D-ala  (cytosol)
   Genes: 272563.8.peg.2775

6. UDP-N-acetyl-D-glucosamine:N-acetyl-alpha-D-muramyl(oyl-L-Ala-gamma-D-Glu-L-Lys-D-Ala-D-Ala)-diphosphoundecaprenol 4-beta-N-acetylglucosaminlytransferase, EC 2.4.1.227
   UDP-N-acetylglucosamine + MurAc(oyl-L-Ala-D-gamma-Glu-L-Lys-D-Ala-D-Ala)-diphospho- undecaprenol <-> UDP + Undecaprenyl-diphospho-N-acetylmuramoyl-(N-acetylglucosamine)-L-alanyl-gamma-D-glutamyl-L-lysyl-D-alanyl-D-alanine  (cytosol)
   Genes: 272563.8.peg.2775

7. Undecaprenyl-diphosphate phosphohydrolase, EC 3.6.1.27
   H2O + Bactoprenyl diphosphate -> Phosphate + 2 H+ + Undecaprenylphosphate  (cytosol)
   Genes: 272563.8.peg.1399 or 272563.8.peg.3130

Genes: 272563.8.peg.2775, 272563.8.peg.2778, 272563.8.peg.3621, 272563.8.peg.1399, 272563.8.peg.3130, 272563.8.peg.2779